Porphyrin and chlorophyll metabolism in Synechocystis sp. PCC 6803
Subsystem of data_sd07 (SysBioInra/RBApy), a genome-scale metabolic model of Synechocystis sp. PCC 6803. It holds 48 reactions and 48 genes.

1. aminomethyltransferase, EC 2.1.2.10
   H+ + 5-Formyltetrahydrofolate <-> H2O + 5,10-Methenyltetrahydrofolate  (cytosplasm)
   Genes: sll0171

2. glutamyl-tRNA reductase, EC 1.2.1.70
   H+ + NADPH + L-Glutamyl-tRNA(Glu) -> NADP+ + L-Glutamate 1-semialdehyde + tRNA (Glu)  (cytosplasm)
   Genes: slr1808

3. glutamate-1-semialdehyde aminotransferase, EC 5.4.3.8
   L-Glutamate 1-semialdehyde -> 5-Amino-4-oxopentanoate  (cytosplasm)
   Genes: sll0017

4. porphobilinogen synthase, EC 4.2.1.24
   2 5-Amino-4-oxopentanoate -> H+ + 2 H2O + Porphobilinogen  (cytosplasm)
   Genes: sll1994

5. hydroxymethylbilane synthase, EC 2.5.1.61
   H2O + 4 Porphobilinogen -> 4 Ammonium + Hydroxymethylbilane  (cytosplasm)
   Genes: slr1887

6. uroporphyrinogen-III synthase, EC 4.2.1.75
   Hydroxymethylbilane -> H2O + Uroporphyrinogen III  (cytosplasm)
   Genes: sll0166

7. uroporphyrinogen methyltransferase, EC 2.1.1.107
   2 S-Adenosyl-L-methionine + Uroporphyrinogen III -> H+ + 2 S-Adenosyl-L-homocysteine + dihydrosirohydrochlorin  (cytosplasm)
   Genes: sll0378

8. precorrin-2 C20-methyltransferase, EC 2.1.1.130
   S-Adenosyl-L-methionine + dihydrosirohydrochlorin -> H+ + S-Adenosyl-L-homocysteine + Precorrin 3 A  (cytosplasm)
   Genes: slr1879

9. Precorrin 3A + Oxygen <=> Precorrin 3B
   H+ + 0.5 O2 + Precorrin 3 A -> Precorrin 3B  (cytosplasm)

10. precorrin-3B C17-methyltransferase, EC 2.1.1.131
   S-Adenosyl-L-methionine + Precorrin 3B -> 3 H+ + S-Adenosyl-L-homocysteine + Precorrin 4  (cytosplasm)
   Genes: slr0969

11. precorrin-4 C11-methyltransferase, EC 2.1.1.133
   S-Adenosyl-L-methionine + Precorrin 4 -> H+ + S-Adenosyl-L-homocysteine + Precorrin 5  (cytosplasm)
   Genes: slr0239

12. Precorrin 5 <=> Precorrin 6X, EC 2.1.1.152
   H2O + S-Adenosyl-L-methionine + Precorrin 5 -> H+ + Acetate + S-Adenosyl-L-homocysteine + Precorrin 6A  (cytosplasm)

13. precorrin-6A reductase, EC 1.3.1.54
   H+ + NADPH + Precorrin 6A -> NADP+ + Precorrin 6B  (cytosplasm)
   Genes: slr0252

14. precorrin-6Y C5,15-methyltransferase (decarboxylating), EC 2.1.1.132
   2 S-Adenosyl-L-methionine + Precorrin 6B -> 2 H+ + CO2 + 2 S-Adenosyl-L-homocysteine + Precorrin 8  (cytosplasm)
   Genes: sll0099

15. precorrin-8X methylmutase, EC 5.4.1.2
   H+ + Precorrin 8 -> Hydrogenobyrinate  (cytosplasm)
   Genes: (sll0794) or (sll0916) or (slr1467)

16. Hydrogenobyrinate  <=> Hydrogenobyrinate a,c diamide
   2 ATP + H2O + 2 L-Glutamine + Reduced ferredoxin + Hydrogenobyrinate -> 2 ADP + H+ + Diphosphate + 2 L-Glutamate + Oxidized ferredoxin + Hydrogenobyrinate a,c diamide  (cytosplasm)
   Genes: sll1501

17. cobaltochelatase, EC 6.6.1.2
   ATP + H2O + Co2+ + Hydrogenobyrinate a,c diamide -> ADP + 2 H+ + Phosphate + Cob(II)yrinate a,c diamide  (cytosplasm)
   Genes: sll1890

18. cob(II)yrinic acid a,c-diamide reductase
   NADH + 2 Cob(II)yrinate a,c diamide -> H+ + NAD+ + 2 Cob(I)yrinate a,c diamide  (cytosplasm)

19. cob(I)yrinic acid a,c-diamide adenosyltransferase, EC 2.5.1.17
   ATP + H+ + Cob(I)yrinate a,c diamide -> Adenosyl cobyrinate diamide + Inorganic triphosphate  (cytosplasm)
   Genes: slr0260

20. adenosylcobyric acid synthase (glutamine-hydrolysing), EC 6.3.5.10
   4 ATP + 4 H2O + Adenosyl cobyrinate diamide + 4 L-Glutamine -> 4 ADP + 4 H+ + 4 Phosphate + 4 L-Glutamate + Adenosyl cobyrinate hexaamide, Adenosylcobyric acid  (cytosplasm)
   Genes: slr0618

21. adenosylcobinamide-phosphate synthase, EC 6.3.1.10
   ATP + Adenosyl cobyrinate hexaamide, Adenosylcobyric acid + 1-Aminopropan-2-ol -> ADP + H+ + Phosphate + Adenosyl cobinamide  (cytosplasm)
   Genes: slr1925

22. adenosylcobinamide-phosphate synthase, EC 6.3.1.10
   ATP + Adenosyl cobyrinate hexaamide, Adenosylcobyric acid + D-1-Aminopropan-2-ol O-phosphate -> ADP + H+ + Adenosyl cobinamide phosphate + Phosphate  (cytosplasm)
   Genes: slr1925

23. Adenosyl cobinamide phosphate guanyltransferase, EC 2.7.1.156
   H+ + Adenosyl cobinamide phosphate + GTP -> Adenosine-GDP-cobinamide + Diphosphate  (cytosplasm)
   Genes: slr0216

24. Adenosylcobalamin 5'-phosphate synthase, EC 2.7.8.26
   Adenosine-GDP-cobinamide + N1-(alpha-D-ribosyl)-5,6-dimethylbenzimidazole -> H+ + Adenosylcobalamin + GMP  (cytosplasm)
   Genes: slr0636

25. uroporphyrinogen decarboxylase (uroporphyrinogen III), EC 4.1.1.37
   4 H+ + Uroporphyrinogen III -> 4 CO2 + Coproporphyrinogen III  (cytosplasm)
   Genes: slr0536

26. coproporphyrinogen oxidase (O2 required), EC 1.3.3.3
   2 H+ + O2 + Coproporphyrinogen III -> 2 CO2 + 2 H2O + Protoporphyrinogen IX  (cytosplasm)
   Genes: sll1185

27. protoporphyrinogen oxidase (aerobic), EC 1.3.3.4
   1.5 O2 + Protoporphyrinogen IX -> 3 H2O + Protoporphyrin  (cytosplasm)
   Genes: slr1790

28. Ferrochelatase, EC 4.99.1.1
   Fe2+ + Protoporphyrin -> 2 H+ + Protoheme  (cytosplasm)
   Genes: slr0839

29. Heme O synthase, EC 2.5.1.-
   H2O + Protoheme + Farnesyl diphosphate -> Diphosphate + Heme O  (cytosplasm)
   Genes: sll1899

30. Heme A synthase, EC 1.3
   H2O + Heme O -> 4 H+ + Heme A  (cytosplasm)
   Genes: sll1898

31. Heme oxygenase 1, EC 1.14.99.3
   5 H+ + 3 O2 + 3 NADPH + Protoheme -> 3 H2O + 3 NADP+ + Biliverdin + Fe2+ + Carbon monoxide  (cytosplasm)
   Genes: (sll1184) or (sll1875)

32. Nad(p)h biliverdin reductase, EC 1.3.1.24
   H+ + NADPH + Biliverdin -> NADP+ + Bilirubin  (cytosplasm)
   Genes: slr1784

33. Mg-protoporphyrin IX magnesium-lyase, EC 6.6.1.1
   ATP + H2O + Protoporphyrin + magnesium <-> ADP + 3 H+ + Phosphate + Magnesium protoporphyrin  (cytosplasm)
   Genes: (slr1030) and (slr1055) and (slr1777)

34. S-adenosyl-L-methionine_magnesium-protoporphyrin-IX O-methyltransferase, EC 2.1.1.11
   S-Adenosyl-L-methionine + Magnesium protoporphyrin -> S-Adenosyl-L-homocysteine + Magnesium protoporphyrin monomethyl ester  (cytosplasm)
   Genes: slr0525

35. magnesium-protoporphyrin-IX 13-monomethyl ester,NADPH_oxygen oxidoreductase (hydroxylating), EC 1.14.13.81
   H+ + O2 + NADPH + Magnesium protoporphyrin monomethyl ester -> H2O + NADP+ + 13(1)-Hydroxy-magnesium-protoporphyrin IX 13-monomethyl ester  (cytosplasm)
   Genes: (sll1214) or (sll1874)

36. magnesium-protoporphyrin-IX 13-monomethyl ester,NADPH_oxygen oxidoreductase (hydroxylating), EC 1.14.13.81
   H+ + O2 + NADPH + 13(1)-Hydroxy-magnesium-protoporphyrin IX 13-monomethyl ester -> 2 H2O + NADP+ + 13(1)-Oxo-magnesium-protoporphyrin IX 13-monomethyl ester  (cytosplasm)
   Genes: (sll1214) or (sll1874)

37. magnesium-protoporphyrin-IX 13-monomethyl ester NADPH_oxygen oxidoreductase (hydroxylating), EC 1.14.13.81
   H+ + O2 + NADPH + 13(1)-Oxo-magnesium-protoporphyrin IX 13-monomethyl ester -> 2 H2O + NADP+ + Divinylprotochlorophyllide  (cytosplasm)
   Genes: (sll1214) or (sll1874)

38. divinyl protochlorophyllide a 8-vinyl-reductase, EC 1.3.1.75
   H+ + NADPH + Divinylprotochlorophyllide -> NADP+ + Protochlorophyllide  (cytosplasm)

39. protochlorophyllide oxidoreductase
   H+ + NADPH + Protochlorophyllide -> NADP+ + Chlorophyllide a  (cytosplasm)
   Genes: (slr0749 and slr0750 and slr0772) or (slr0506)

40. chlorophyll a synthase, EC 2.5.1.62
   H+ + Chlorophyllide a + Phytyl diphosphate -> Diphosphate + Chlorophyll a  (cytosplasm)
   Genes: slr0056

41. magnesium-protoporphyrin-IX 13-monomethyl ester,NADPH
   H2O + NADP+ + 13(1)-Oxo-magnesium-protoporphyrin IX 13-monomethyl ester -> H+ + NADPH + Divinylprotochlorophyllide  (cytosplasm)
   Genes: slr0905

42. magnesium-protoporphyrin-IX 13-monomethyl ester,NADPH_
   NADP+ + 13(1)-Hydroxy-magnesium-protoporphyrin IX 13-monomethyl ester -> H+ + NADPH + 13(1)-Oxo-magnesium-protoporphyrin IX 13-monomethyl ester  (cytosplasm)
   Genes: slr0905

43. magnesium-protoporphyrin-IX 13-monomethyl ester,NADPH_h2o oxidoreductase (hydroxylating)
   H2O + NADP+ + Magnesium protoporphyrin monomethyl ester -> H+ + NADPH + 13(1)-Hydroxy-magnesium-protoporphyrin IX 13-monomethyl ester  (cytosplasm)
   Genes: slr0905

44. Oxygen Independent coproporphyrinogen-III oxidase, EC 1.3.99.22
   2 S-Adenosyl-L-methionine + Coproporphyrinogen III -> 2 CO2 + 2 5'-Deoxyadenosine + 2 L-Methionine + Protoporphyrinogen IX  (cytosplasm)
   Genes: (sll1917) or (sll1876)

45. Octaprenyl-hydroxybenzoate decarboxylase, EC 4.1.1.-
   H+ + 3-Octaprenyl-4-hydroxybenzoate -> CO2 + 2-Octaprenylphenol  (cytosplasm)
   Genes: (sll0936) or (slr1099)

46. threonine-phosphate synthase
   ATP + L-Threonine -> ADP + H+ + L-Threonine O-3-phosphate  (cytosplasm)

47. threonine-phosphate decarboxylase, EC 4.1.1.81
   H+ + L-Threonine O-3-phosphate -> CO2 + D-1-Aminopropan-2-ol O-phosphate  (cytosplasm)
   Genes: sll1713

48. uroporphyrinogen decarboxylase (uroporphyrinogen I), EC 4.1.1.37
   4 H+ + Uroporphyrinogen I -> 4 CO2 + Coproporphyrinogen I  (cytosplasm)
   Genes: slr0536

Genes: slr0216, slr1925, slr0618, slr0636, slr1784, slr0056, sll1890, sll1185, sll1917, sll1876, slr0260, slr0749, slr0750, slr0772, slr0506, slr0839, sll0171, sll0017, slr1808, sll1898, sll1899, slr1887, sll1184, sll1875, slr1030, slr1055, slr1777, sll1214, sll1874, slr0905, slr0525, sll0936, slr1099, slr0239, slr0969, slr1879, slr0252, sll0099, sll0794, sll0916, slr1467, sll1994, slr1790, sll1501, sll1713, sll0378, sll0166, slr0536